De Novo Triacylglycerol Biosynthesis TG(10:0/a-21:0/22:0) (SMP0032019, PW032918)

Organism: Homo sapiens
Category: Metabolite Pathway / Metabolic

Summary:
A triglyceride (TG, triacylglycerol, TAG, or triacylglyceride) is an ester derived from glycerol and three fatty acids. Triglycerides are the main constituents of body fat in humans and other animals, as well as vegetable fat. They are also present in the blood to enable the bidirectional transference of adipose fat and blood glucose from the liver, and are a major component of human skin oils. (Wikipedia) De novo biosynthesis of triglycerides is also known as the phosphatidic acid pathway, and it is mainly associated with the liver and adipose tissue. All membrane-localized enzymes are coloured dark green in the image. First, dihydroxyacetone phosphate (or glycerone phosphate) from glycolysis is used by the cytosolic enzyme glycerol-3-phosphate dehydrogenase [NAD(+)] to synthesize sn-glycerol 3-phosphate. Second, the mitochondrial outer membrane enzyme glycerol-3-phosphate acyltransferase esterifies an acyl-group to the sn-1 position of sn-glycerol 3-phosphate to form 1-acyl-sn-glycerol 3-phosphate (lysophosphatidic acid or LPA). The next three steps are localized to the endoplasmic reticulum membrane. The enzyme 1-acyl-sn-glycerol-3-phosphate acyltransferase converts LPA into phosphatidic acid (1,2-diacyl-sn-glycerol 3-phosphate) by esterifying an acyl-group to the sn-2 position of the glycerol backbone. Next, magnesium-dependent phosphatidate phosphatase catalyzes the conversion of phosphatidic acid into diacylglycerol. Last, the enzyme diacylglycerol O-acyltransferase synthesizes triacylglycerol from diacylglycerol and a fatty acyl-CoA.

Reactions and transport:
1. NADH + Dihydroxyacetone phosphate + Hydrogen Ion => NAD + Glycerol 3-phosphate; enzyme: Glycerol-3-phosphate dehydrogenase [NAD(+)], cytoplasmic (GPD1)
2. Decanoyl-CoA + Glycerol 3-phosphate => Coenzyme A + LPA(10:0/0:0); enzyme: Glycerol-3-phosphate acyltransferase 1, mitochondrial (GPAM)
3. Anteisoheneicosanoyl-CoA + LPA(10:0/0:0) => Coenzyme A + PA(10:0/a-21:0); enzyme: 1-acyl-sn-glycerol-3-phosphate acyltransferase alpha (AGPAT1)
4. Water + PA(10:0/a-21:0) => DG(10:0/a-21:0/0:0) + Phosphate; enzyme: Phosphatidate phosphatase LPIN1 (LPIN1)
5. Docosanoyl-CoA + DG(10:0/a-21:0/0:0) => Coenzyme A + TG(10:0/a-21:0/22:0); enzyme: Diacylglycerol O-acyltransferase 1 (DGAT1)

Linked pathways:
Glycolysis via Dihydroxyacetone phosphate

Proteins:
Glycerol-3-phosphate acyltransferase 1, mitochondrial (GPAM, Q9HCL2); Glycerol-3-phosphate dehydrogenase [NAD(+)], cytoplasmic (GPD1, P21695); 1-acyl-sn-glycerol-3-phosphate acyltransferase alpha (AGPAT1, Q99943); Diacylglycerol O-acyltransferase 1 (DGAT1, O75907); Phosphatidate phosphatase LPIN1 (LPIN1, Q14693)

Metabolites:
Anteisoheneicosanoyl-CoA; Coenzyme A; DG(10:0/a-21:0/0:0); Decanoyl-CoA; Dihydroxyacetone phosphate; Docosanoyl-CoA; Glycerol 3-phosphate; Hydrogen Ion; LPA(10:0/0:0); NAD; NADH; PA(10:0/a-21:0); Phosphate; TG(10:0/a-21:0/22:0); Water

References:
PMID 18238778, PMID 21873652, PMID 16214399, PMID 8944226, PMID 24549054, PMID 7772607, PMID 14702039, PMID 17974005